One subsystem of B_wexlerae (DriesClose/Validation-PaRMMoSaHN), a genome-scale metabolic model of an organism or community that the file does not name: 8 reactions and 2 genes.

reaction | equation | compartment | EC | gene rule | PMID
L-Aspartate:2-oxoglutarate aminotransferase | 2-Oxoglutarate + L-Aspartate ⇌ L-Glutamate + Oxaloacetate | cytosol | 2.6.1.1 | KMAKEL_08250 | -
L-Phenylalanine:2-oxoglutarate aminotransferase | 2-Oxoglutarate + L-Phenylalanine ⇌ L-Glutamate + Phenylpyruvate | cytosol | 2.6.1.1, 2.6.1.57, 2.6.1.27 | KMAKEL_08250 | -
L-Tyrosine:2-oxoglutarate aminotransferase | 2-Oxoglutarate + L-Tyrosine ⇌ L-Glutamate + p-hydroxyphenylpyruvate | cytosol | 2.6.1.1 | KMAKEL_08250 | -
L-Cysteine:2-oxoglutarate aminotransferase | 2-Oxoglutarate + L-Cysteine ⇌ L-Glutamate + Mercaptopyruvate | cytosol | 2.6.1.1 | KMAKEL_08250 | -
L-Cysteate:2-oxoglutarate aminotransferase | 2-Oxoglutarate + L-Cysteate ⇌ L-Glutamate + 3-Sulfopyruvate | cytosol | 2.6.1.1 | KMAKEL_08250 | -
3-Sulfino-L-alanine:2-oxoglutarate aminotransferase | 2-Oxoglutarate + 3-Sulfinoalanine ⇌ L-Glutamate + 3-Sulfinopyruvate | cytosol | 2.6.1.1 | KMAKEL_08250 | -
L-erythro-4-Hydroxyglutamate:2-oxoglutarate aminotransferase | 2-Oxoglutarate + (2S,4R)-2-amino-4-hydroxypentanedioate ⇌ L-Glutamate + (2R)-2-hydroxy-4-oxopentanedioate | cytosol | 2.6.1.1 | KMAKEL_08250 | -
L-Aspartate ammonia-lyase | L-Aspartate → NH3 + Fumarate | cytosol | 4.3.1.1 | KMAKEL_05965 | -

Genes: KMAKEL_08250, KMAKEL_05965

Subsystem: L-glutamate degradation II